One subsystem of iCre1355_hetero (FarukEfe/McMasterU-iGEM-2025-Modelling), a genome-scale metabolic model of Chlamydomonas reinhardtii: 58 reactions and 65 genes.

1. heme c ligase (mitochondria), EC 4.4.1.17
   Apocytochrome c + Protoheme <=> Cytochrome c  (mitochondria)
   Genes: Cre12.g525700.t1.2 or Cre16.g690050.t1.2

2. chlorophyllase, EC 3.1.1.14
   Chlorophyll a + H2O => Chlorophyllide a + Phytol  (chloroplast)
   Genes: Cre12.g484750.t1.1 or Cre03.g148750.t1.2

3. chlorophyllide a demetalase
   Chlorophyllide a <=> Pheophorbide a + Magnesium  (chloroplast)

4. Mg-protoporphyrin IX magnesium-lyase, EC 6.6.1.1
   ATP + Protoporphyrin IX + Magnesium + H2O => ADP + Phosphate + Magnesium protoporphyrin IX + H+  (chloroplast)
   Genes: Cre05.g242000.t1.2 and (Cre11.g477625.t1.1 or Cre07.g325500.t1.1) and (Cre06.g306300.t1.2 or Cre12.g510800.t1.2)

5. S-adenosyl-L-methionine:Mg-protoporphyrin IX methyltransferase
   S-Adenosyl-L-methionine + Magnesium protoporphyrin IX <=> S-Adenosyl-L-homocysteine + Magnesium protoporphyrin IX monomethyl ester + H+  (chloroplast)
   Genes: Cre12.g498550.t1.1

6. Mg-protoporphyrin IX monomethyl ester (oxidative) cyclase I
   Magnesium protoporphyrin IX monomethyl ester + NADPH + H+ + O2 => 13(1)-Hydroxy-magnesium-protoporphyrin IX 13-monomethyl ester + NADP+ + H2O  (chloroplast)
   Genes: Cre12.g510050.t1.2 or Cre07.g346050.t1.2 or Cre07.g346050.t2.1

7. Mg-protoporphyrin IX monomethyl ester (oxidative) cyclase II, EC 1.14.13.81
   13(1)-Hydroxy-magnesium-protoporphyrin IX 13-monomethyl ester + NADPH + 2 H+ + O2 => 13(1)-Oxo-magnesium-protoporphyrin IX 13-monomethyl ester + NADP+ + 2 H2O  (chloroplast)
   Genes: Cre12.g510050.t1.2 or Cre07.g346050.t1.2 or Cre07.g346050.t2.1

8. Mg-protoporphyrin IX monomethyl ester (oxidative) cyclase III
   13(1)-Oxo-magnesium-protoporphyrin IX 13-monomethyl ester + NADPH + O2 => Divinylprotochlorophyllide a + NADP+ + 2 H2O  (chloroplast)
   Genes: Cre12.g510050.t1.2 or Cre07.g346050.t1.2 or Cre07.g346050.t2.1

9. divinylprotochlorophyllide vinyl-reductase
   Divinylprotochlorophyllide a + NADPH + H+ <=> Protochlorophyllide a + NADP+  (chloroplast)
   Genes: Cre01.g042800.t1.2

10. protochlorophyllide oxidoreductase (light-dependent, 450 nm)
   Protochlorophyllide a + NADPH + H+ + photon (417 to 472 nm, indigo/blue) => Chlorophyllide a + NADP+  (chloroplast)
   Genes: Cre01.g015350.t1.1

11. chlorophyllide a oxidase
   Chlorophyllide a + O2 <=> Chlorophyllide b + H2O  (chloroplast)
   Genes: Cre01.g043350.t1.2

12. 7(1)-hydroxychlorophyllide-a:NADP+ oxidoreductase
   Chlorophyllide b + NADPH + H+ => 7(1)-Hydroxychlorophyllide a + NADP+  (chloroplast)
   Genes: Cre12.g517700.t1.2 or Cre14.g608800.t1.2

13. divinyl chlorophyllide vinyl-reductase, EC 1.3.1.75
   Divinyl chlorophyllide a + NADPH + H+ <=> Chlorophyllide a + NADP+  (chloroplast)
   Genes: Cre01.g042800.t1.2

14. protochlorophyllide oxidoreductase (light-dependent, 648 nm)
   Protochlorophyllide a + NADPH + H+ + photon (608 to 666 nm, orange/red) => Chlorophyllide a + NADP+  (chloroplast)
   Genes: Cre01.g015350.t1.1

15. protochlorophyllide reductase (light-independent)
   Protochlorophyllide a + 2 ATP + 2 H2O + Reduced ferredoxin => Chlorophyllide a + 2 ADP + 2 Phosphate + Oxidized ferredoxin + 2 H+  (chloroplast)
   Genes: Cre03.g193950.t1.2 and chlB and chlL and chlN

16. divinylprotochlorophyllide oxidoreductase (light-dependent, 450 nm)
   Divinylprotochlorophyllide a + NADPH + H+ + photon (417 to 472 nm, indigo/blue) => Divinyl chlorophyllide a + NADP+  (chloroplast)
   Genes: Cre01.g015350.t1.1

17. divinylprotochlorophyllide oxidoreductase (light-dependent, 648 nm)
   Divinylprotochlorophyllide a + NADPH + H+ + photon (608 to 666 nm, orange/red) => Divinyl chlorophyllide a + NADP+  (chloroplast)
   Genes: Cre01.g015350.t1.1

18. pheophorbide demethoxycarbonylase
   Pheophorbide a + 3 H+ <=> Pyropheophorbide a + methyl formate  (chloroplast)

19. Phytol kinase
   Phytol + CTP => 2 H+ + Phytyl phosphate + CDP  (chloroplast)
   Genes: Cre09.g396250.t1.2 or Cre06.g262450.t1.1

20. chlorophyll a synthase (geranylgeranyl), EC 2.5.1, 2.5.1.62
   Chlorophyllide a + Geranylgeranyl diphosphate => geranylgeranyl-Chlorophyllide a + Diphosphate + H+  (thylakoid Lumen)
   Genes: Cre06.g294750.t1.2

21. geranylgeranyl-chlorophyllide a reductase, EC 1.3.1.83
   geranylgeranyl-Chlorophyllide a + 3 H+ + 3 NADPH => Chlorophyll a + 3 NADP+  (thylakoid Lumen)
   Genes: Cre01.g050950.t1.2

22. chlorophyll a demetalase
   Chlorophyll a + H+ <=> Pheophytin a + Magnesium  (thylakoid Lumen)
   Genes: PSBW

23. chlorophyll a epimerase
   Chlorophyll a <=> Chlorophyll a'  (thylakoid Lumen)
   Genes: Cre10.g420350.t1.2 and Cre12.g486300.t1.2 and Cre12.g560950.t1.2 and Cre17.g724300.t1.2 and Cre02.g082500.t1.1 and Cre03.g165100.t1.2 and Cre09.g412100.t1.2 and Cre05.g238332.t1.1

24. chlorophyll a synthase (phytyl), EC 2.5.1.62
   Chlorophyllide a + Phytyl diphosphate => Chlorophyll a + Diphosphate + H+  (thylakoid Lumen)
   Genes: Cre06.g294750.t1.2

25. chlorophyll b synthase (geranylgeranyl)
   Chlorophyllide b + Geranylgeranyl diphosphate => geranylgeranyl-Chlorophyllide b + Diphosphate + H+  (thylakoid Lumen)
   Genes: Cre06.g294750.t1.2

26. geranylgeranyl-chlorophyllide b reductase
   geranylgeranyl-Chlorophyllide b + 3 H+ + 3 NADPH => Chlorophyll b + 3 NADP+  (thylakoid Lumen)
   Genes: Cre01.g050950.t1.2

27. chlorophyll b synthase (phytyl), EC 2.5.1.62
   Chlorophyllide b + Phytyl diphosphate => Chlorophyll b + Diphosphate + H+  (thylakoid Lumen)
   Genes: Cre06.g294750.t1.2

28. heme o synthase (mitochondria), EC 2.5.1.-
   trans,trans-Farnesyl diphosphate + H2O + Protoheme => Heme O + Diphosphate + H+  (mitochondria)
   Genes: Cre12.g516350.t1.2

29. heme a synthase (mitochondria), EC 1.3
   H2O + Heme O => 5 H+ + Heme A  (mitochondria)
   Genes: Cre02.g082700.t1.2

30. heme oxygenase, EC 1.14.99.3
   3 H+ + 3 NADPH + 3 O2 + Protoheme => Biliverdin + Carbon monoxide + Fe2+ + 3 H2O + 3 NADP+  (cytosol)
   Genes: Cre11.g467753.t1.1

31. coproporphyrinogen I oxidase
   Coproporphyrinogen I + NADP+ <=> Coproporphyrin I + NADPH + 5 H+  (chloroplast)

32. coproporphyrinogen III oxidase
   Coproporphyrinogen III + 6 NADP+ <=> Coproporphyrin III + 6 NADPH  (chloroplast)

33. glutamate-1-semialdehyde aminotransferase, EC 5.4.3.8
   L-Glutamate 1-semialdehyde <=> 5-Amino-4-oxopentanoate + H+  (chloroplast)
   Genes: Cre03.g158000.t1.2

34. porphobilinogen synthase, EC 4.2.1.24
   2 5-Amino-4-oxopentanoate + H+ => Porphobilinogen + 2 H2O  (chloroplast)
   Genes: Cre02.g091050.t1.2

35. porphobilinogen deaminase, EC 2.5.1.61, 4.3.1.8
   4 Porphobilinogen + H2O <=> Hydroxymethylbilane + 4 Ammonium  (chloroplast)
   Genes: Cre16.g663900.t1.2 or Cre02.g113850.t1.1

36. uroporphyrinogen I synthase
   Hydroxymethylbilane => Uroporphyrinogen I + H2O  (chloroplast)

37. uroporphyrinogen I reductase
   Uroporphyrinogen I + NADPH <=> Uroporphyrin I + NADP+ + 7 H+  (chloroplast)

38. uroporphyrinogen decarboxylase (uroporphyrinogen I), EC 4.1.1.37
   Uroporphyrinogen I + 4 H+ => Coproporphyrinogen I + 4 CO2  (chloroplast)
   Genes: Cre11.g467700.t1.1 or Cre02.g073700.t1.2 or Cre02.g073700.t2.1 or Cre02.g076300.t1.1

39. uroporphyrinogen III synthase, EC 4.2.1.75
   Hydroxymethylbilane => Uroporphyrinogen III + H2O  (chloroplast)
   Genes: Cre09.g409100.t1.2

40. uroporphyrinogen III oxidase
   Uroporphyrinogen III + NADP+ <=> Uroporphyrin III + 5 H+ + NADPH  (chloroplast)

41. uroporphyrinogen methyltransferase, EC 2.1.1.107
   2 S-Adenosyl-L-methionine + Uroporphyrinogen III => 2 S-Adenosyl-L-homocysteine + dihydrosirohydrochlorin + 2 H+  (chloroplast)
   Genes: Cre09.g396401.t1.1 or Cre12.g538650.t1.1

42. precorrin 2 dehydrogenase
   dihydrosirohydrochlorin + NADP+ + H+ <=> Sirohydrochlorin + NADPH  (chloroplast)

43. sirohydrochlorin ferrochelatase, EC 4.99.1.4
   Fe2+ + Sirohydrochlorin => Siroheme  (chloroplast)
   Genes: Cre04.g214100.t1.2

44. uroporphyrinogen decarboxylase (uroporphyrinogen III), EC 4.1.1.37
   Uroporphyrinogen III + 4 H+ => Coproporphyrinogen III + 4 CO2  (chloroplast)
   Genes: Cre11.g467700.t1.1 or Cre02.g073700.t1.2 or Cre02.g073700.t2.1 or Cre02.g076300.t1.1

45. coproporphyrinogen III oxidase (O2 required), EC 1.3.3.3
   Coproporphyrinogen III + 2 O2 + 2 H+ => Protoporphyrinogen IX + 2 CO2 + 2 Hydrogen peroxide  (chloroplast)
   Genes: Cre02.g085450.t1.2 or Cre02.g092600.t1.2

46. protoporphyrinogen IX oxidase, EC 1.3.3.4
   Protoporphyrinogen IX + 3 O2 => Protoporphyrin IX + 3 Hydrogen peroxide  (chloroplast)
   Genes: Cre09.g396300.t1.2

47. ferrochelatase, EC 4.99.1.1
   Protoporphyrin IX + Fe2+ => Protoheme  (chloroplast)
   Genes: Cre07.g339750.t1.2 or Cre07.g339750.t2.1

48. heme c ligase (chloroplast), EC 4.4.1.17
   Apocytochrome c + Protoheme <=> Cytochrome c  (chloroplast)
   Genes: Cre12.g525700.t1.2 or Cre16.g690050.t1.2

49. heme oxygenase, chloroplast
   3 H+ + 3 NADPH + 3 O2 + Protoheme => Biliverdin + Carbon monoxide + Fe2+ + 3 H2O + 3 NADP+  (chloroplast)
   Genes: Cre10.g423500.t1.2

50. biliverdin reductase (nad(p)h), EC 1.3.1.24
   Biliverdin + NADPH + H+ => Bilirubin + NADP+  (chloroplast)
   Genes: Cre06.g300700.t1.1

51. (3Z)-phycocyanobilin:ferredoxin oxidoreductase
   Biliverdin + 2 Reduced ferredoxin => (2R,3Z)-phycocyanobilin + 2 Oxidized ferredoxin  (chloroplast)
   Genes: Cre13.g587100.t1.2

52. ferroxidase, EC 1.16.3.1
   O2 + 4 Fe2+ + 4 H+ => 4 Fe3+ + 2 H2O  (chloroplast)
   Genes: Cre12.g531200.t1.1 or Cre09.g393150.t1.2

53. apoferritin Fe3-loading reaction (spontaneous)
   Apoferritin + Fe3+ => Transferrin[Fe(III)]2  (chloroplast)
   Genes: Cre13.g574500.t1.1 and Cre09.g387800.t1.2

54. transferrin[Fe(II)]2:NAD+ oxidoreductase, EC 1.16.1.2
   Transferrin[Fe(III)]2 + NADH + H+ <=> Transferrin[Fe(II)]2 + NAD+  (chloroplast)
   Genes: Cre04.g227400.t1.2

55. release of Fe(II) from transferrin
   Transferrin[Fe(II)]2 => Apotransferrin + Fe2+  (chloroplast)
   Genes: Cre13.g574500.t1.1 and Cre09.g387800.t1.2

56. coproporphyrinogen-III:S-adenosyl-L-methionine oxidoreductase(decarboxylating)
   Coproporphyrinogen III + 2 S-Adenosyl-L-methionine => Protoporphyrinogen IX + 2 CO2 + 2 L-Methionine + 2 5'-Deoxyadenosine  (chloroplast)
   Genes: Cre03.g171461.t1.1

57. glutamyl-tRNA reductase, EC 1.2.1.70
   L-Glutamyl-tRNA(Glu) + NADPH + 2 H+ => L-Glutamate 1-semialdehyde + tRNA(Glu) + NADP+  (chloroplast)
   Genes: Cre07.g342150.t1.2

58. glutamyl-tRNA synthetase, EC 6.1.1, 6.1.1.17, 6.1.1.24
   tRNA(Glu) + L-Glutamate + ATP => L-Glutamyl-tRNA(Glu) + Diphosphate + AMP + H+  (chloroplast)

Genes: PSBW, Cre10.g420350.t1.2, Cre12.g486300.t1.2, Cre12.g560950.t1.2, Cre17.g724300.t1.2, Cre02.g082500.t1.1, Cre03.g165100.t1.2, Cre09.g412100.t1.2, Cre05.g238332.t1.1, Cre01.g043350.t1.2, Cre01.g042800.t1.2, Cre03.g158000.t1.2, Cre12.g525700.t1.2, Cre16.g690050.t1.2, Cre12.g498550.t1.1, Cre16.g663900.t1.2, Cre02.g113850.t1.1, Cre04.g227400.t1.2, Cre13.g574500.t1.1, Cre09.g387800.t1.2, Cre06.g300700.t1.1, Cre12.g484750.t1.1, Cre03.g148750.t1.2, Cre06.g294750.t1.2, Cre02.g085450.t1.2, Cre02.g092600.t1.2, Cre01.g015350.t1.1, Cre07.g339750.t1.2, Cre07.g339750.t2.1, Cre12.g531200.t1.1, Cre09.g393150.t1.2, Cre01.g050950.t1.2, Cre07.g342150.t1.2, Cre02.g082700.t1.2, Cre12.g516350.t1.2, Cre11.g467753.t1.1, Cre12.g510050.t1.2, Cre07.g346050.t1.2, Cre07.g346050.t2.1, Cre05.g242000.t1.2, Cre11.g477625.t1.1, Cre07.g325500.t1.1, Cre06.g306300.t1.2, Cre12.g510800.t1.2, Cre03.g193950.t1.2, chlB, chlL, chlN, Cre02.g091050.t1.2, Cre09.g396300.t1.2, Cre04.g214100.t1.2, Cre09.g396401.t1.1, Cre12.g538650.t1.1, Cre09.g409100.t1.2, Cre11.g467700.t1.1, Cre02.g073700.t1.2, Cre02.g073700.t2.1, Cre02.g076300.t1.1, Cre12.g517700.t1.2, Cre14.g608800.t1.2, Cre03.g171461.t1.1, Cre09.g396250.t1.2, Cre06.g262450.t1.1, Cre10.g423500.t1.2, Cre13.g587100.t1.2

Subsystem: Porphyrin and chlorophyll metabolism